AGORA2 Lactococcus garvieae UNIUD074: Respiration
Organism: Lactococcus garvieae UNIUD074
14 reactions and 18 genes.
Reactions are grouped by the subsystem they have in other AGORA2 strains.

1. ATP synthase (four protons for one ATP) (ATPS4), EC 3.6.3.14
   ADP [cytoplasm] + 4 H+ [extracellular] + phosphate [cytoplasm] => ATP [cytoplasm] + H2O [cytoplasm] + 3 H+ [cytoplasm]
   Genes: unknown genes and GEQ_RS0110630 and GEQ_RS0110635 and GEQ_RS0110625 and unknown gene and GEQ_RS0110620 and unknown gene and GEQ_RS0110615

2. cytochrome oxidase bd (ubiquinol-8: 2 protons) (CYTBD), EC 1.10.3.14
   2 H+ [cytoplasm] + 0.5 O2 [cytoplasm] + Ubiquinol-8 [cytoplasm] => H2O [cytoplasm] + 2 H+ [extracellular] + Ubiquinone-8 [cytoplasm]
   Genes: 1017266.3.1446_19.peg or 1017266.3.1447_17.peg

3. Fe2 NAD oxidoreductase (FE2DH)
   2 Fe2+ + H+ + NAD+ <=> 2 Fe3+ + NADH  (cytoplasm)
   Genes: GEQ_RS0101705

4. flavin reductase (NAD) (FLVRx), EC 1.5.1.36, 1.5.1.41
   H+ + NADH + Riboflavin => NAD+ + Reduced riboflavin  (cytoplasm)
   Genes: GEQ_RS0100145

5. frdo (FRDO), EC 1.18.1.2
   Reduced ferredoxin + NADP+ => Oxidized ferredoxin + H+ + NADPH  (cytoplasm)
   Genes: I6G86_RS08875 [WP_004258610.1]

6. hydrogenase (ubiquinone-8: 2 protons) (HYD1), EC 1.12.99.6
   Hydrogen [cytoplasm] + 2 H+ [cytoplasm] + Ubiquinone-8 [cytoplasm] => 2 H+ [extracellular] + Ubiquinol-8 [cytoplasm]
   Genes: unknown genes and GEQ_RS0107585 and unknown genes

7. NADH dehydrogenase (ubiquinone-8 ) (NADH5), EC 1.6.5.3
   H+ + NADH + Ubiquinone-8 => NAD+ + Ubiquinol-8  (cytoplasm)
   Genes: GEQ_RS0108230 or WP_003133308.1 or GEQ_RS0106840 or I6G86_RS05800 [WP_019299461.1]

8. NADH dehydrogenase (ubiquinone-8 & 3.5 protons) (NADH6), EC 1.6.5.3
   4.5 H+ [cytoplasm] + NADH [cytoplasm] + Ubiquinone-8 [cytoplasm] => 3.5 H+ [extracellular] + NAD+ [cytoplasm] + Ubiquinol-8 [cytoplasm]
   Genes: GEQ_RS0107140 or WP_017370675.1

9. NADH dehydrogenase (demethylmenaquinone-8 & 2.8 protons) (NADH8), EC 1.6.5.3
   2-Demethylmenaquinone 8 [cytoplasm] + 3.8 H+ [cytoplasm] + NADH [cytoplasm] => 2-Demethylmenaquinol 8 [cytoplasm] + 2.8 H+ [extracellular] + NAD+ [cytoplasm]
   Genes: WP_017370675.1 or GEQ_RS0107140

10. NADH dehydrogenase (demethylmenaquinone-8 & 0 protons) (NADH9), EC 1.6.5.3
   2-Demethylmenaquinone 8 + H+ + NADH => 2-Demethylmenaquinol 8 + NAD+  (cytoplasm)
   Genes: I6G86_RS05800 [WP_019299461.1] or GEQ_RS0108230 or GEQ_RS0106840 or WP_003133308.1

11. sn-glycerol 3-phosphate:quinone oxidoreductase (SNG3PQOR)
   Glycerol 3-phosphate + Chinone <=> Dihydroxyacetone phosphate + Hydroquinone  (cytoplasm)
   Genes: WP_004258393.1

12. cytochrome oxidase bd (menaquinol-8: 2 protons) (CYTBD2), EC 1.10.3.12
   2 H+ [cytoplasm] + Menaquinol 8 [cytoplasm] + 0.5 O2 [cytoplasm] => H2O [cytoplasm] + 2 H+ [extracellular] + Menaquinone 8 [cytoplasm]
   Genes: 1017266.3.1446_19.peg or 1017266.3.1447_17.peg

13. NADH dehydrogenase (menaquinone-8 & 0 protons) (NADH10), EC 1.6.5.3
   H+ + Menaquinone 8 + NADH => Menaquinol 8 + NAD+  (cytoplasm)
   Genes: GEQ_RS0108230 or GEQ_RS0106840 or WP_003133308.1 or I6G86_RS05800 [WP_019299461.1]

14. NADH dehydrogenase (menaquinone-8 & 2 protons) (NADH7), EC 1.6.5.3
   3 H+ [cytoplasm] + Menaquinone 8 [cytoplasm] + NADH [cytoplasm] => 2 H+ [extracellular] + Menaquinol 8 [cytoplasm] + NAD+ [cytoplasm]
   Genes: WP_017370675.1 or GEQ_RS0107140